Dyadobacter_sp_SG02 (AuReMe/HoloInteract): pyruvate fermentation to propanoate I
Organism: Dyadobacter sp. SG02
5 reactions and 6 genes.

- (S)-malate ⇌ fumarate + H2O in the cytosol. class II fumarate hydratase, encoded by BMW93_RS09445.
- a menaquinol + fumarate ⇌ a menaquinone + succinate in the cytosol. succinate dehydrogenase/fumarate reductase iron-sulfur subunit, encoded by (BMW93_RS12040) or (BMW93_RS12045).
- (S)-malate + NAD+ ⇌ oxaloacetate + NADH + H+ in the cytosol. malate dehydrogenase, encoded by BMW93_RS19860.
- (R)-methylmalonyl-CoA ⇌ (S)-methylmalonyl-CoA in the cytosol. methylmalonyl-CoA epimerase, encoded by BMW93_RS07420.
- (R)-methylmalonyl-CoA ⇌ succinyl-CoA in the cytosol. methylmalonyl-CoA mutase, encoded by BMW93_RS30165.

Genes: BMW93_RS09445, BMW93_RS19860, BMW93_RS07420, BMW93_RS30165, BMW93_RS12040, BMW93_RS12045